A KEGG organism pathway
Organism: Trematomus bernacchii (emerald rockcod) (Eukaryotes > Animals > Fishes > other Teleostei) (part 10 of 14)
Derived from the reference map by orthology, which does not show that the pathway is active here.

Further reactions:
- UDP-glucuronate <=> D-Glucuronate. UDP-glucuronate + H2O <=> UDP + D-Glucuronate (R08615, EC 2.4.1.17). Catalysed by glucuronosyltransferase: 117471455, 117471456, 117471473, 117471474, 117471475, 117471476, 117471477, 117472436, 117472437, 117472438, 117472513, 117472514, 117473750, 117485712, 117485713, ugt5g1, 117489022, 117490395, 117490396, 117490397, 117490398, 117490764, 117491351.
- D-Glucuronolactone <=> D-Glucarate. D-Glucuronolactone + NAD+ + 2 H2O <=> D-Glucarate + NADH + H+ (R02957, EC 1.2.1.3). Catalysed by aldehyde dehydrogenase (NAD+): 117468703, 117468704, 117470728, aldh16a1, aldh3a2b; aldehyde dehydrogenase family 9 member A1: aldh9a1b, aldh9a1a.1; aldehyde dehydrogenase family 7 member A1: aldh7a1.
- L-Arabitol <=> L-Arabinose. L-Arabitol + NAD+ <=> L-Arabinose + NADH + H+ (R01758, EC 1.1.1.21). Catalysed by aldehyde reductase: 117483318.
- L-Arabitol <=> L-Arabinose. L-Arabitol + NADP+ <=> L-Arabinose + NADPH + H+ (R01759, EC 1.1.1.21). Catalysed by aldehyde reductase: 117483318.
- (GlcNAc)3 (Man)3 (Asn)1 <=> (GlcNAc)3 (LFuc)1 (Man)3 (Asn)1. GDP-L-fucose + G00014 <=> GDP + G10770 (R09319, EC 2.4.1.68). Catalysed by glycoprotein 6-alpha-L-fucosyltransferase: fut8b.
- (Gal)1 (GlcNAc)3 (LFuc)1 (Man)3 (Asn)1 <=> (Gal)1 (GlcNAc)2 (LFuc)1 (Man)3 (Asn)1. G13057 + H2O <=> N-Acetyl-D-glucosamine + G13058 (R09323, EC 3.2.1.52). Catalysed by hexosaminidase: hexd (117484273).
- Indole-3-acetaldehyde <=> Indole-3-acetate. Indole-3-acetaldehyde + NAD+ + H2O <=> Indole-3-acetate + NADH + H+ (R02678, EC 1.2.1.3). Catalysed by aldehyde dehydrogenase (NAD+): 117468703, 117468704, 117470728, aldh16a1, aldh3a2b; aldehyde dehydrogenase family 9 member A1: aldh9a1b, aldh9a1a.1; aldehyde dehydrogenase family 7 member A1: aldh7a1.
- L-Tryptophan <=> Indolepyruvate. L-Tryptophan + H2O + Oxygen <=> Indolepyruvate + Ammonia + Hydrogen peroxide (R00677, EC 1.4.3.2). Catalysed by L-amino-acid oxidase: il4i1, 117469869, 117486838.
- 3,4-Dihydroxyphenylacetaldehyde <=> 3,4-Dihydroxyphenylacetate. 3,4-Dihydroxyphenylacetaldehyde + NAD+ + H2O <=> 3,4-Dihydroxyphenylacetate + NADH + H+ (R03300, EC 1.2.1.5). Catalysed by aldehyde dehydrogenase (NAD(P)+): aldh3b1, aldh3b4.
- 3,4-Dihydroxyphenylacetaldehyde <=> 3,4-Dihydroxyphenylacetate. 3,4-Dihydroxyphenylacetaldehyde + NADP+ + H2O <=> 3,4-Dihydroxyphenylacetate + NADPH + H+ (R03302, EC 1.2.1.5). Catalysed by aldehyde dehydrogenase (NAD(P)+): aldh3b1, aldh3b4.
- L-Formylkynurenine <=> Formylanthranilate. L-Formylkynurenine + H2O <=> Formylanthranilate + L-Alanine (R03936, EC 3.7.1.3). Catalysed by kynureninase: kynu.
- Formylanthranilate <=> Anthranilate. Formylanthranilate + H2O <=> Formate + Anthranilate (R00988, EC 3.5.1.9). Catalysed by arylformamidase: afmid.
- Anthranilate <=> L-Kynurenine. L-Kynurenine + H2O <=> Anthranilate + L-Alanine (R00987, EC 3.7.1.3). Catalysed by kynureninase: kynu.
- L-Kynurenine <=> 4-(2-Aminophenyl)-2,4-dioxobutanoate. L-Kynurenine + 2-Oxoglutarate <=> 4-(2-Aminophenyl)-2,4-dioxobutanoate + L-Glutamate (R01956, EC 2.6.1.7). Catalysed by kynurenine---oxoglutarate transaminase / cysteine-S-conjugate beta-lyase / glutamine---phenylpyruvate transaminase: kyat1, 117491025; kynurenine/2-aminoadipate aminotransferase: aadat.
- 3-Hydroxyanthranilate <=> Cinnavalininate. 2 3-Hydroxyanthranilate + 4 Oxygen <=> Cinnavalininate + 2 Superoxide + 2 Hydrogen peroxide + 2 H+ (R02670, EC 1.11.1.6). Catalysed by catalase: cat.
- Nicotinate D-ribonucleotide <=> Nicotinate. Nicotinate D-ribonucleotide + Diphosphate + ADP + Orthophosphate <=> Nicotinate + 5-Phospho-alpha-D-ribose 1-diphosphate + ATP + H2O + H+ (R01724, EC 6.3.4.21). Catalysed by nicotinate phosphoribosyltransferase: naprt (117495769).
- 1-Methylnicotinamide <=> N1-Methyl-4-pyridone-5-carboxamide. 1-Methylnicotinamide + Oxygen + H2O <=> N1-Methyl-4-pyridone-5-carboxamide + Hydrogen peroxide + H+ (R04085, EC 1.2.3.1). Catalysed by aldehyde oxidase: aox6, 117499029.
- 1-Methylnicotinamide <=> N1-Methyl-2-pyridone-5-carboxamide. 1-Methylnicotinamide + Oxygen + H2O <=> N1-Methyl-2-pyridone-5-carboxamide + Hydrogen peroxide + H+ (R08408, EC 1.2.3.1). Catalysed by aldehyde oxidase: aox6, 117499029.
- Nicotinate D-ribonucleotide <=> Deamino-NAD+. Deamino-NAD+ + H2O <=> AMP + Nicotinate D-ribonucleotide (R03004, EC 3.6.1.22, 3.6.1.9). Catalysed by ectonucleotide pyrophosphatase/phosphodiesterase family member 1/3: 117477537, enpp1; NAD+ diphosphatase: nudt12 (117473071).
- Nicotinate D-ribonucleotide <=> Nicotinate D-ribonucleoside. Nicotinate D-ribonucleotide + H2O <=> Nicotinate D-ribonucleoside + Orthophosphate (R03346, EC 3.1.3.5). Catalysed by 5'-nucleotidase: 117470835, nt5c2b, nt5c2l1, nt5c1aa, nt5c2a, 117484598, 117486963, 117494539; 5'-nucleotidase: 117477218, 117498807.
- Nicotinate D-ribonucleoside <=> Nicotinate. Nicotinate D-ribonucleoside + Orthophosphate <=> Nicotinate + alpha-D-Ribose 1-phosphate + H+ (R02295, EC 2.4.2.1). Catalysed by purine-nucleoside phosphorylase: pnp4a, pnp6, pnp5a, 117500075.
- Nicotinate D-ribonucleotide <=> Nicotinate D-ribonucleoside. Nicotinate D-ribonucleotide + ADP <=> Nicotinate D-ribonucleoside + ATP (R03347, EC 2.7.1.173). Catalysed by nicotinamide/nicotinate riboside kinase: mibp2 (117471759), nmrk1 (117472934), mibp (117497766), 117500136.
- NAD+ <=> Nicotinamide. NAD+ + H2O <=> Nicotinamide + ADP-ribose (R00102, EC 3.2.2.6). Catalysed by ADP-ribosyl cyclase 1: 117496890, 117497347, 117498409, 117498413; NAD(+) hydrolase SARM1: sarm1 (117470323).
- NAD+ <=> NADP+. ATP + NAD+ <=> ADP + NADP+ (R00104, EC 2.7.1.23). Catalysed by NAD+ kinase: nadk2 (117479028), nadka (117494019), nadkb (117500338).
- NAD+ <=> Nicotinamide. NAD+ + Histone N6-acetyl-L-lysine + H2O <=> Nicotinamide + Histone-L-lysine + O-Acetyl-ADP-ribose + H+ (R10633, EC 2.3.1.286). Catalysed by NAD-dependent protein deacetylase sirtuin 1: sirt1 (117499751); NAD-dependent protein deacetylase sirtuin 2: sirt2 (117470047); NAD-dependent protein deacetylase sirtuin 3: sirt3 (117471565), si:dkey-103i16.6 (117491502); NAD-dependent protein deacetylase/lipoamidase sirtuin 4: sirt4 (117489387); NAD-dependent protein deacetylase sirtuin 5: 117488916, sirt5 (117495702); NAD-dependent protein deacetylase sirtuin 6: sirt6 (117488658); NAD-dependent protein deacetylase sirtuin 7: sirt7 (117474477).
- NAD+ <=> Nicotinamide. NAD+ + Protein N6-acetyl-L-lysine + H2O <=> Nicotinamide + Protein lysine + O-Acetyl-ADP-ribose + H+ (R10634, EC 2.3.1.286). Catalysed by NAD-dependent protein deacetylase sirtuin 1: sirt1; NAD-dependent protein deacetylase sirtuin 2: sirt2; NAD-dependent protein deacetylase sirtuin 3: sirt3, si:dkey-103i16.6; NAD-dependent protein deacetylase/lipoamidase sirtuin 4: sirt4; NAD-dependent protein deacetylase sirtuin 5: 117488916, sirt5; NAD-dependent protein deacetylase sirtuin 6: sirt6; NAD-dependent protein deacetylase sirtuin 7: sirt7.
- NAD+ <=> NADP+. NADPH + NAD+ + H+ <=> NADP+ + NADH + H+ (R13176, EC 7.1.1.1). Catalysed by proton-translocating NAD(P)+ transhydrogenase: 117471618, nnt (117476367).
- dGDP <=> dGTP. dGTP + Pyruvate <=> dGDP + Phosphoenolpyruvate (R01858, EC 2.7.1.40). Catalysed by pyruvate kinase: pklr, pkma, pkmb.
- dGDP <=> dGMP. ATP + dGMP <=> ADP + dGDP (R02090, EC 2.7.4.8). Catalysed by guanylate kinase: guk1a.
- dCDP <=> dCMP. ATP + dCMP <=> ADP + dCDP (R01665, EC 2.7.4.14). Catalysed by UMP-CMP kinase: cmpk1; UMP-CMP kinase 2, mitochondrial: cmpk2.
- dCDP <=> dCMP. dCDP + H2O <=> dCMP + Orthophosphate (R01667, EC 3.6.1.12). Catalysed by dCTP diphosphatase: dctpp1.
- Links Enzyme N6-(lipoyl)lysine + 4-Methyl-2-oxopentanoate and [Dihydrolipoyllysine-residue (2-methylpropanoyl)transferase] S-(3-methylbutanoyl)dihydrolipoyllysine. 4-Methyl-2-oxopentanoate + Enzyme N6-(lipoyl)lysine <=> [Dihydrolipoyllysine-residue (2-methylpropanoyl)transferase] S-(3-methylbutanoyl)dihydrolipoyllysine + CO2 (R01702, EC 1.2.4.4). Catalysed by 2-oxoisovalerate dehydrogenase E1 component subunit alpha: bckdha; 2-oxoisovalerate dehydrogenase E1 component subunit beta: bckdhb.
- L-Arginine <=> N(omega)-Hydroxyarginine. L-Arginine + Oxygen + NADPH + H+ <=> N(omega)-Hydroxyarginine + NADP+ + H2O (R00558, EC 1.14.13.39). Catalysed by nitric-oxide synthase, brain: nos1 (117472383).
- N(omega)-Hydroxyarginine <=> Nitric oxide. NADPH + 2 N(omega)-Hydroxyarginine + 2 Oxygen + H+ <=> NADP+ + 2 Nitric oxide + 2 L-Citrulline + 2 H2O (R00111, EC 1.14.13.39). Catalysed by nitric-oxide synthase, brain: nos1.
- 4-Guanidinobutanoate <=> 4-Aminobutanoate. L-Arginine + 4-Aminobutanoate <=> L-Ornithine + 4-Guanidinobutanoate (R01989, EC 2.1.4.1). Catalysed by glycine amidinotransferase: gatm.
- 4-Aminobutanoate <=> Homocarnosine. Homocarnosine + H2O <=> 4-Aminobutanoate + L-Histidine (R01992, EC 3.4.13.18). Catalysed by cytosolic nonspecific dipeptidase: cndp2.
- 4-Guanidinobutanoate <=> 4-Aminobutanoate. 4-Guanidinobutanoate + H2O <=> 4-Aminobutanoate + Urea (R01990, EC 3.5.3.7). Catalysed by taurocyamine/4-guanidinobutanoate/3-guanidinopropanoate hydrolase: 117469660, 117470991, 117475757, 117491161.
- D-Arginine <=> 5-Guanidino-2-oxopentanoate. D-Arginine + H2O + Oxygen <=> 5-Guanidino-2-oxopentanoate + Ammonia + Hydrogen peroxide (R02923, EC 1.4.3.3). Catalysed by D-amino-acid oxidase: 117496805.
- L-Citrulline <=> L-Arginine. 2 L-Arginine + 4 Oxygen + 3 NADPH + 3 H+ <=> 2 Nitric oxide + 2 L-Citrulline + 3 NADP+ + 4 H2O (R00557, EC 1.14.13.39). Catalysed by nitric-oxide synthase, brain: nos1.
- Pyridoxal phosphate <=> Pyridoxamine phosphate. Pyridoxamine phosphate + H2O + Oxygen <=> Pyridoxal phosphate + Ammonia + Hydrogen peroxide (R00277, EC 1.4.3.5). Catalysed by pyridoxamine 5'-phosphate oxidase: pnpo.
- Pyridoxamine phosphate <=> Pyridoxamine. ATP + Pyridoxamine <=> ADP + Pyridoxamine phosphate (R02493, EC 2.7.1.35). Catalysed by pyridoxine kinase: 117485956, 117490912.
- Pyridoxamine phosphate <=> Pyridoxamine. Pyridoxamine + Orthophosphate <=> Pyridoxamine phosphate + H2O (R02494, EC 3.1.3.74). Catalysed by pyridoxal phosphatase: pdxp; pyridoxal phosphate phosphatase PHOSPHO2: phospho2.
- D-Gluconic acid <=> D-Glucono-1,5-lactone. D-Glucono-1,5-lactone + H2O <=> D-Gluconic acid (R01519, EC 3.1.1.17). Catalysed by gluconolactonase: rgn.
- D-Gluconic acid <=> 6-Phospho-D-gluconate. ATP + D-Gluconic acid <=> ADP + 6-Phospho-D-gluconate (R01737, EC 2.7.1.12). Catalysed by gluconokinase: 117472408.
- Tryptamine <=> Indole-3-acetaldehyde. Tryptamine + H2O + Oxygen <=> Indole-3-acetaldehyde + Ammonia + Hydrogen peroxide (R02173, EC 1.4.3.22, 1.4.3.4). Catalysed by monoamine oxidase: maoa, si:ch211-127i16.2; diamine oxidase: aoc1 (117479624).
- Pregnenolone <=> 3beta-Hydroxypregn-5-en-20-one sulfate. Pregnenolone + Sulfate <=> 3beta-Hydroxypregn-5-en-20-one sulfate + H2O (R08942, EC 3.1.6.2). Catalysed by steryl-sulfatase: sts.
- Pregnenolone <=> 3beta-Hydroxypregn-5-en-20-one sulfate. Pregnenolone + 3'-Phosphoadenylyl sulfate <=> 3beta-Hydroxypregn-5-en-20-one sulfate + Adenosine 3',5'-bisphosphate (R08978, EC 2.8.2.2). Catalysed by alcohol sulfotransferase: 117474514, 117474599, 117474600, 117476984, sult2st3, 117482602, 117482605.
- 17alpha-Hydroxyprogesterone <=> Androstenedione. 17alpha-Hydroxyprogesterone + [Reduced NADPH---hemoprotein reductase] + Oxygen <=> Androstenedione + Acetate + [Oxidized NADPH---hemoprotein reductase] + H2O (R08518, EC 1.14.14.32). Catalysed by steroid 17alpha-monooxygenase / 17alpha-hydroxyprogesterone deacetylase: 117480807, cyp17a1.
- Androstenedione <=> 11beta-Hydroxyandrost-4-ene-3,17-dione. 2 Reduced adrenal ferredoxin + Androstenedione + Oxygen + 2 H+ <=> 11beta-Hydroxyandrost-4-ene-3,17-dione + 2 Oxidized adrenal ferredoxin + H2O (R02725, EC 1.14.15.4). Catalysed by steroid 11beta-monooxygenase: 117480465.
- 11beta-Hydroxyandrost-4-ene-3,17-dione <=> Adrenosterone. 11beta-Hydroxyandrost-4-ene-3,17-dione + NADP+ <=> Adrenosterone + NADPH + H+ (R04758, EC 1.1.1.146). Catalysed by corticosteroid 11-beta-dehydrogenase isozyme 1: hsd11b1la.
- Androstenedione <=> 5alpha-Androstane-3,17-dione. 5alpha-Androstane-3,17-dione + NADP+ <=> Androstenedione + NADPH + H+ (R10242, EC 1.3.1.22). Catalysed by 3-oxo-5-alpha-steroid 4-dehydrogenase 1: srd5a1; 3-oxo-5-alpha-steroid 4-dehydrogenase 2: srd5a2a; 3-oxo-5-alpha-steroid 4-dehydrogenase 3 / polyprenol reductase: srd5a3.
- 5alpha-Androstane-3,17-dione <=> Dihydrotestosterone. 5alpha-Androstane-3,17-dione + NADPH + H+ <=> Dihydrotestosterone + NADP+ (R13220, EC 1.1.1.64). Catalysed by testosterone 17beta-dehydrogenase (NADP+): hsd17b3.
- Androsterone <=> 5alpha-Androstane-3,17-dione. Androsterone + NAD+ <=> 5alpha-Androstane-3,17-dione + NADH + H+ (R02476, EC 1.1.1.-). Catalysed by 11-cis-retinol dehydrogenase / 3alpha-hydroxysteroid dehydrogenase: rdh5.
- Androsterone <=> Androsterone glucuronide. Androsterone + UDP-glucuronate <=> Androsterone glucuronide + UDP (R02478, EC 2.4.1.17). Catalysed by glucuronosyltransferase: 117471455, 117471456, 117471473, 117471474, 117471475, 117471476, 117471477, 117472436, 117472437, 117472438, 117472513, 117472514, 117473750, 117485712, 117485713, ugt5g1, 117489022, 117490395, 117490396, 117490397, 117490398, 117490764, 117491351.
- Progesterone <=> 5beta-Pregnane-3,20-dione. 5beta-Pregnane-3,20-dione + Acceptor <=> Progesterone + Reduced acceptor (R02215, EC 1.3.99.6). Catalysed by 3-oxo-5-beta-steroid 4-dehydrogenase: 117483225, 117497473.
- Progesterone <=> 11beta-Hydroxyprogesterone. Progesterone + 2 Reduced ferredoxin + Oxygen + 2 H+ <=> 11beta-Hydroxyprogesterone + 2 Oxidized ferredoxin + H2O (R02218, EC 1.14.15.4). Catalysed by steroid 11beta-monooxygenase: 117480465.
- 11beta-Hydroxyprogesterone <=> Corticosterone. 11beta-Hydroxyprogesterone + [Reduced NADPH---hemoprotein reductase] + Oxygen <=> Corticosterone + [Oxidized NADPH---hemoprotein reductase] + H2O (R03849, EC 1.14.14.16). Catalysed by steroid 21-monooxygenase: cyp21a2.
- Progesterone <=> 5beta-Pregnane-3,20-dione. Progesterone + NADPH + H+ <=> 5beta-Pregnane-3,20-dione + NADP+ (R02219, EC 1.3.1.3). Catalysed by 3-oxo-5-beta-steroid 4-dehydrogenase: 117483225, 117497473.
- Dehydroepiandrosterone <=> Dehydroepiandrosterone sulfate. Dehydroepiandrosterone sulfate + H2O <=> Dehydroepiandrosterone + Sulfate (R03404, EC 3.1.6.2). Catalysed by steryl-sulfatase: sts.
- Dehydroepiandrosterone <=> Dehydroepiandrosterone sulfate. 3'-Phosphoadenylyl sulfate + Dehydroepiandrosterone <=> Adenosine 3',5'-bisphosphate + Dehydroepiandrosterone sulfate (R03405, EC 2.8.2.2). Catalysed by alcohol sulfotransferase: 117474514, 117474599, 117474600, 117476984, sult2st3, 117482602, 117482605.
- Estrone <=> Estradiol-17beta. Estradiol-17beta + NAD+ <=> Estrone + NADH + H+ (R02352, EC 1.1.1.62). Catalysed by 17beta-estradiol 17-dehydrogenase: hsd17b1 (117493313); 17beta-estradiol 17-dehydrogenase / very-long-chain 3-oxoacyl-CoA reductase: hsd17b12b (117471648), hsd20b2 (117490568), hsd17b12a (117497263); 17beta-estradiol 17-dehydrogenase / 3alpha(17beta)-hydroxysteroid dehydrogenase (NAD+) / 3-oxoacyl-[acyl-carrier protein] reductase alpha subunit: hsd17b8; 17beta-estradiol 17-dehydrogenase / 3beta-hydroxysteroid 3-dehydrogenase: 117488349, hsd17b7.
- Estradiol-17beta <=> 19-Oxotestosterone. 19-Oxotestosterone + Oxygen + [Reduced NADPH---hemoprotein reductase] <=> Estradiol-17beta + Formate + [Oxidized NADPH---hemoprotein reductase] + H2O (R03087, EC 1.14.14.14). Catalysed by aromatase: cyp19a1a, cyp19a1b.
- 19-Oxotestosterone <=> 19-Hydroxytestosterone. 19-Hydroxytestosterone + [Reduced NADPH---hemoprotein reductase] + Oxygen <=> 19-Oxotestosterone + [Oxidized NADPH---hemoprotein reductase] + 2 H2O (R04761, EC 1.14.14.14). Catalysed by aromatase: cyp19a1a, cyp19a1b.
- 19-Hydroxytestosterone <=> Testosterone. Testosterone + [Reduced NADPH---hemoprotein reductase] + Oxygen <=> 19-Hydroxytestosterone + [Oxidized NADPH---hemoprotein reductase] + H2O (R02501, EC 1.14.14.14). Catalysed by aromatase: cyp19a1a, cyp19a1b.
- Testosterone <=> Androstenediol. Testosterone + H+ + NADH <=> Androstenediol + NAD+ (R02499, EC 1.1.1.145, 5.3.3.1). Catalysed by 3beta-hydroxy-Delta5-steroid dehydrogenase / steroid Delta-isomerase: hsd3b1.
- Estriol <=> 16alpha-Hydroxyestrone. Estriol + NAD+ <=> 16alpha-Hydroxyestrone + NADH + H+ (R04681, EC 1.1.1.62). Catalysed by 17beta-estradiol 17-dehydrogenase: hsd17b1; 17beta-estradiol 17-dehydrogenase / very-long-chain 3-oxoacyl-CoA reductase: hsd17b12b, hsd20b2, hsd17b12a; 17beta-estradiol 17-dehydrogenase / 3alpha(17beta)-hydroxysteroid dehydrogenase (NAD+) / 3-oxoacyl-[acyl-carrier protein] reductase alpha subunit: hsd17b8; 17beta-estradiol 17-dehydrogenase / 3beta-hydroxysteroid 3-dehydrogenase: 117488349, hsd17b7.
- Estriol <=> 16alpha-Hydroxyestrone. Estriol + NADP+ <=> 16alpha-Hydroxyestrone + NADPH + H+ (R04682, EC 1.1.1.62). Catalysed by 17beta-estradiol 17-dehydrogenase: hsd17b1; 17beta-estradiol 17-dehydrogenase / very-long-chain 3-oxoacyl-CoA reductase: hsd17b12b, hsd20b2, hsd17b12a; 17beta-estradiol 17-dehydrogenase / 3alpha(17beta)-hydroxysteroid dehydrogenase (NAD+) / 3-oxoacyl-[acyl-carrier protein] reductase alpha subunit: hsd17b8; 17beta-estradiol 17-dehydrogenase / 3beta-hydroxysteroid 3-dehydrogenase: 117488349, hsd17b7.
- Estrone <=> Estradiol-17beta. Estradiol-17beta + NADP+ <=> Estrone + NADPH + H+ (R02353, EC 1.1.1.62). Catalysed by 17beta-estradiol 17-dehydrogenase: hsd17b1; 17beta-estradiol 17-dehydrogenase / very-long-chain 3-oxoacyl-CoA reductase: hsd17b12b, hsd20b2, hsd17b12a; 17beta-estradiol 17-dehydrogenase / 3alpha(17beta)-hydroxysteroid dehydrogenase (NAD+) / 3-oxoacyl-[acyl-carrier protein] reductase alpha subunit: hsd17b8; 17beta-estradiol 17-dehydrogenase / 3beta-hydroxysteroid 3-dehydrogenase: 117488349, hsd17b7.
- Estrone <=> 16alpha-Hydroxyestrone. Estrone + H+ + Oxygen + NADPH <=> 16alpha-Hydroxyestrone + NADP+ + H2O (R02356, EC 1.14.14.1). Catalysed by cytochrome P450 family 3 subfamily A: 117482177, 117482178, 117494023, 117499753, 117499755.
- Thymine <=> Thymidine. Thymidine + Orthophosphate <=> Thymine + 2-Deoxy-D-ribose 1-phosphate (R01570, EC 2.4.2.4). Catalysed by thymidine phosphorylase: tymp (117487135).
- Thymidine <=> dTMP. ATP + Thymidine <=> ADP + dTMP (R01567, EC 2.7.1.21). Catalysed by thymidine kinase: tk1 (117474560), tk2 (117475433).
- dTMP <=> dTDP. dTDP + H2O <=> dTMP + Orthophosphate (R02092, EC 3.6.1.5). Catalysed by apyrase: entpd1, entpd3.
- dTDP <=> dTTP. dTTP + H2O <=> dTDP + Orthophosphate (R02095, EC 3.6.1.5). Catalysed by apyrase: entpd1, entpd3.
- dTTP <=> dTMP. dTTP + H2O <=> dTMP + Diphosphate (R11323, EC 3.6.1.9, 3.6.1.-). Catalysed by ectonucleotide pyrophosphatase/phosphodiesterase family member 1/3: 117477537, enpp1; putative bifunctional nucleoside triphosphate pyrophosphatase / methyltransferase: asmtl.
- Thymidine <=> dTMP. dTMP + H2O <=> Thymidine + Orthophosphate (R01569, EC 3.1.3.5, 3.1.3.89). Catalysed by 5'-nucleotidase: 117470835, nt5c2b, nt5c2l1, nt5c1aa, nt5c2a, 117484598, 117486963, 117494539; 5'-deoxynucleotidase: hddc2; 5'-nucleotidase: 117477218, 117498807.
- iGb4-Cer + UDP-N-acetyl-D-galactosamine <=> (Gal)2 (GalNAc)2 (Glc)1 (Cer)1. UDP-N-acetyl-D-galactosamine + iGb4-Cer <=> UDP + G02977 (R11322, EC 2.4.1.88). Catalysed by globoside alpha-N-acetylgalactosaminyltransferase: 117469143, 117475447.
- Thomsen-Friedenreich antigen <=> Sialyl T antigen. CMP-N-acetylneuraminate + Thomsen-Friedenreich antigen <=> CMP + Sialyl T antigen (R05913, EC 2.4.3.4). Catalysed by beta-galactoside alpha-2,3-sialyltransferase (sialyltransferase 4A): 117482807; beta-galactoside alpha-2,3-sialyltransferase (sialyltransferase 4B): st3gal2 (117491535).
- Sialyl T antigen <=> (Gal)1 (GalNAc)1 (Neu5Ac)2 (Ser/Thr)1. CMP-N-acetylneuraminate + Sialyl T antigen <=> CMP + G00027 (R05914, EC 2.4.3.3, 2.4.3.7). Catalysed by N-acetylgalactosaminide alpha-2,6-sialyltransferase (sialyltransferase 7C): st6galnac3 (117500082); N-acetylgalactosaminide alpha-2,6-sialyltransferase (sialyltransferase 7D): st6galnac4 (117476433); alpha-N-acetylgalactosaminide alpha-2,6-sialyltransferase (sialyltransferase 7A): 117473757; alpha-N-acetylgalactosaminide alpha-2,6-sialyltransferase (sialyltransferase 7B): st6galnac (117473568), st6galnac2 (117492261).
- (GalNAc)1 (GlcNAc)1 (Ser/Thr)1 <=> (Gal)1 (GalNAc)1 (GlcNAc)1 (Ser/Thr)1. UDP-D-galactose + G00031 <=> UDP + G00032 (R07628, EC 2.4.1.-). Catalysed by beta-1,4-galactosyltransferase 5: b4galt5.
- Biotin <=> Biotinyl-5'-AMP. ATP + Biotin <=> Diphosphate + Biotinyl-5'-AMP (R01074, EC 6.3.4.10, 6.3.4.11, 6.3.4.15, 6.3.4.9). Catalysed by biotin---protein ligase: hlcs (117469538).
- Biotinyl-5'-AMP <=> Holo-[carboxylase]. Biotinyl-5'-AMP + Apo-[carboxylase] <=> AMP + Holo-[carboxylase] (R05145, EC 6.3.4.10, 6.3.4.11, 6.3.4.15, 6.3.4.9). Catalysed by biotin---protein ligase: hlcs.
- HCO3- <=> CO2. HCO3- + H+ <=> CO2 + H2O (R10092, EC 4.2.1.1). Catalysed by carbonic anhydrase: ca7 (117471274), ca8 (117473843), car15 (117476673), ca14 (117480584), ca5a (117491366), ca12 (117491510), ca6 (117494105); carbonic anhydrase 2: cahz (117473786), 117497659, 117498129; carbonic anhydrase 4: ca4b (117468943), ca4a (117469202), ca15b (117473342), 117473376, 117490211.
- Starch <=> alpha-D-Glucose. Starch + H2O <=> D-Glucose + Starch (R01790, EC 3.2.1.3). Catalysed by maltase-glucoamylase: si.
- Starch <=> Dextrin. Starch <=> Dextrin + Maltose (R02112, EC 3.2.1.1). Catalysed by alpha-amylase: 117500124.
- Maltodextrin <=> Maltose. Maltodextrin + H2O <=> Maltose (R11262, EC 3.2.1.1). Catalysed by alpha-amylase: 117500124.
- Maltose <=> D-Glucose. Maltose + H2O <=> 2 D-Glucose (R00028, EC 3.2.1.20). Catalysed by maltase-glucoamylase: si; lysosomal alpha-glucosidase: si:ch73-12o23.1, 117492328, 117492329, 117492330.
- S-Adenosyl-L-homocysteine <=> S-Adenosyl-L-methionine. S-Adenosyl-L-methionine + Glycine <=> S-Adenosyl-L-homocysteine + Sarcosine (R00367, EC 2.1.1.20). Catalysed by glycine N-methyltransferase: gnmt (117486745).
- 6-Pyruvoyltetrahydropterin <=> 6-Lactoyl-5,6,7,8-tetrahydropterin. 6-Lactoyl-5,6,7,8-tetrahydropterin + NADP+ <=> 6-Pyruvoyltetrahydropterin + NADPH + H+ (R04285, EC 1.1.1.184, 1.1.1.21). Catalysed by aldehyde reductase: 117483318; carbonyl reductase 1: cbr1 (117487226).
- 6-Lactoyl-5,6,7,8-tetrahydropterin <=> Tetrahydrobiopterin. Tetrahydrobiopterin + NADP+ <=> 6-Lactoyl-5,6,7,8-tetrahydropterin + NADPH + H+ (R01813, EC 1.1.1.153). Catalysed by sepiapterin reductase: sprb, spra.
- Tetrahydrobiopterin <=> Dihydrobiopterin. Dihydrobiopterin + NADH + H+ <=> Tetrahydrobiopterin + NAD+ (R01793, EC 1.5.1.34). Catalysed by dihydropteridine reductase: qdpra (117485250).
- 7,8-Dihydrobiopterin <=> Sepiapterin. 7,8-Dihydrobiopterin + NADP+ <=> Sepiapterin + NADPH + H+ (R02975, EC 1.1.1.153, 1.1.1.184). Catalysed by sepiapterin reductase: sprb, spra; carbonyl reductase 1: cbr1.
- Tetrahydrobiopterin <=> Dihydrobiopterin. Dihydrobiopterin + NADPH + H+ <=> Tetrahydrobiopterin + NADP+ (R01794, EC 1.5.1.34). Catalysed by dihydropteridine reductase: qdpra.
- Tetrahydrobiopterin <=> 4a-Hydroxytetrahydrobiopterin. L-Phenylalanine + Tetrahydrobiopterin + Oxygen <=> L-Tyrosine + 4a-Hydroxytetrahydrobiopterin (R07211, EC 1.14.16.1). Catalysed by phenylalanine-4-hydroxylase: pah.
- 4a-Hydroxytetrahydrobiopterin <=> Dihydrobiopterin. 4a-Hydroxytetrahydrobiopterin <=> Dihydrobiopterin + H2O (R04734, EC 4.2.1.96). Catalysed by 4a-hydroxytetrahydrobiopterin dehydratase: 117490503, pcbd1 (117499569).
- Tetrahydrobiopterin <=> 4a-Hydroxytetrahydrobiopterin. L-Tyrosine + Tetrahydrobiopterin + Oxygen <=> 3,4-Dihydroxy-L-phenylalanine + 4a-Hydroxytetrahydrobiopterin (R07212, EC 1.14.16.2). Catalysed by tyrosine 3-monooxygenase: th2, th.
- Tetrahydrobiopterin <=> 4a-Hydroxytetrahydrobiopterin. L-Tryptophan + Tetrahydrobiopterin + Oxygen <=> 5-Hydroxy-L-tryptophan + 4a-Hydroxytetrahydrobiopterin (R07213, EC 1.14.16.4). Catalysed by tryptophan 5-monooxygenase: 117491105, tph1a, tph2.
- Tetrahydrobiopterin <=> 6-(1'-Hydroxy-2'-oxopropyl)-tetrahydropterin. Tetrahydrobiopterin + NADP+ <=> 6-(1'-Hydroxy-2'-oxopropyl)-tetrahydropterin + NADPH + H+ (R11764, EC 1.1.1.21). Catalysed by aldehyde reductase: 117483318.
- 6-(1'-Hydroxy-2'-oxopropyl)-tetrahydropterin <=> 6-Pyruvoyltetrahydropterin. 6-(1'-Hydroxy-2'-oxopropyl)-tetrahydropterin + NADP+ <=> 6-Pyruvoyltetrahydropterin + NADPH + H+ (R11763, EC 1.1.1.153). Catalysed by sepiapterin reductase: sprb, spra.
- Tetrahydrobiopterin <=> 7,8-Dihydrobiopterin. Tetrahydrobiopterin + NADP+ <=> 7,8-Dihydrobiopterin + NADPH + H+ (R11765, EC 1.5.1.3). Catalysed by dihydrofolate reductase: dhfr, zgc:153031.
- Naringenin <=> Naringenin 7-O-beta-D-glucoside. Naringenin 7-O-beta-D-glucoside + H2O <=> Naringenin + beta-D-Glucose (R13081, EC 3.2.1.21). Catalysed by beta-glucosidase: gba3.
- N-Acetylneuraminate <=> N-Acetyl-D-mannosamine. N-Acetylneuraminate <=> N-Acetyl-D-mannosamine + Pyruvate (R01811, EC 4.1.3.3). Catalysed by N-acetylneuraminate lyase: npl (117495427).
- Tyramine <=> 4-Hydroxyphenylacetaldehyde. Tyramine + H2O + Oxygen <=> 4-Hydroxyphenylacetaldehyde + Ammonia + Hydrogen peroxide (R02382, EC 1.4.3.21, 1.4.3.4). Catalysed by monoamine oxidase: maoa, si:ch211-127i16.2; primary-amine oxidase: 117469199, 117469300.
- Very-long-chain acyl-CoA <=> Very-long-chain trans-2,3-dehydroacyl-CoA. Very-long-chain acyl-CoA + NADP+ <=> Very-long-chain trans-2,3-dehydroacyl-CoA + NADPH + H+ (R10828, EC 1.3.1.93). Catalysed by very-long-chain enoyl-CoA reductase: tecrb (117474617), 117484129, tecra (117493419).
- 1,3-Diaminopropane <=> 3-Aminopropanal. 1,3-Diaminopropane + Oxygen + H2O <=> 3-Aminopropanal + Ammonia + Hydrogen peroxide (R03139, EC 1.4.3.21). Catalysed by primary-amine oxidase: 117469199, 117469300.
- (S)-4-Hydroxymandelonitrile <=> Dhurrin. Dhurrin + H2O <=> (S)-4-Hydroxymandelonitrile + beta-D-Glucose (R10035, EC 3.2.1.21). Catalysed by beta-glucosidase: gba3.
- Sphinganine <=> Sphinganine 1-phosphate. ATP + Sphinganine <=> ADP + Sphinganine 1-phosphate (R02976, EC 2.7.1.91). Catalysed by sphingosine kinase: sphk2, 117482322, 117492858.
- Sphinganine 1-phosphate <=> Ethanolamine phosphate. Sphinganine 1-phosphate <=> Ethanolamine phosphate + Hexadecanal (R02464, EC 4.1.2.27). Catalysed by sphinganine-1-phosphate aldolase: sgpl1.
- Ethanolamine phosphate <=> Acetaldehyde. Ethanolamine phosphate + H2O <=> Acetaldehyde + Ammonia + Orthophosphate (R00748, EC 4.2.3.2). Catalysed by ethanolamine-phosphate phospho-lyase: etnppl (117487952).
- Sphinganine <=> Dihydroceramide. Dihydroceramide + H2O <=> Fatty acid + Sphinganine (R06518, EC 3.5.1.23). Catalysed by dihydroceramidase: acer3 (117469663); acid ceramidase: asah1b; neutral ceramidase: asah2.
- Sphinganine <=> Sphinganine 1-phosphate. Sphinganine 1-phosphate + H2O <=> Sphinganine + Orthophosphate (R06520, EC 3.1.3.4). Catalysed by phospholipid phosphatase: 117473129, 117474702, plpp2a, plpp1a, 117488555, ppap2d, plpp2b, plpp3; sphingosine-1-phosphate phosphatase 1: 117492646, 117494616; sphingosine-1-phosphate phosphotase 2: sgpp2 (117475906).
- Phytosphingosine <=> Phytoceramide. Phytoceramide + H2O <=> Fatty acid + Phytosphingosine (R06528, EC 3.5.1.23). Catalysed by acid ceramidase: asah1b; neutral ceramidase: asah2.
- N-Acylsphingosine <=> Ceramide 1-phosphate. ATP + N-Acylsphingosine <=> ADP + Ceramide 1-phosphate (R01495, EC 2.7.1.138). Catalysed by ceramide kinase: 117479704, cerk (117483329), zgc:158263 (117494415).
- N-Acylsphingosine <=> Sphingosine. Acyl-CoA + Sphingosine <=> CoA + N-Acylsphingosine (R01496, EC 2.3.1.291, 2.3.1.297, 2.3.1.298, 2.3.1.299). Catalysed by sphingoid base N-stearoyltransferase: cers1; sphingoid base N-palmitoyltransferase: 117479466, cers6, cers5; very-long-chain ceramide synthase: cers2a, cers2b, 117488323, 117495643; very-long-chain ceramide synthase / ultra-long-chain ceramide synthase: cers3a, cers3b.
- Sphingosine <=> Psychosine. UDP-alpha-D-galactose + Sphingosine <=> UDP + Psychosine (R01928, EC 2.4.1.47). Catalysed by ceramide galactosyltransferase: ugt8.

This pathway is Metabolic pathways - Trematomus bernacchii (emerald rockcod).
KEGG pathway tben01100
